initial_model (xw685813-arch/ecixeh674): Transport
Organism: an organism or community that the file does not name
29 reactions and 73 genes.
The model file names no subsystems; reactions are grouped by the subsystem or pathway that their identifiers have in BiGG, VMH, KEGG or MetaCyc, so a group may be only a fragment of its pathway.

1. L-methionine R-oxide transport via ABC system (rxn05614_c0)
   H2O [cytosol] + ATP [cytosol] + L-methionine R-oxide [extracellular space] -> ADP [cytosol] + Phosphate [cytosol] + H+ [cytosol] + L-methionine R-oxide [cytosol]
   Genes: Y3.CDS.2096 and Y3.CDS.2099
   MetaNetX MNXR101487

2. Lead (Pb+2) ABC transporter (rxn10344_c0)
   H2O [cytosol] + ATP [cytosol] + Pb [cytosol] -> ADP [cytosol] + Phosphate [cytosol] + H+ [cytosol] + Pb [extracellular space]
   Genes: Y3.CDS.791 and Y3.CDS.813 and Y3.CDS.794 and Y3.CDS.800 and Y3.CDS.796 and Y3.CDS.768 and Y3.CDS.886 and Y3.CDS.1230 and Y3.CDS.766 and Y3.CDS.793 and Y3.CDS.786 and Y3.CDS.787 and Y3.CDS.817 and Y3.CDS.798 and Y3.CDS.3240 and Y3.CDS.819 and Y3.CDS.1316 and Y3.CDS.777 and Y3.CDS.811 and Y3.CDS.2619 and Y3.CDS.785 and Y3.CDS.805 and Y3.CDS.803
   MetaNetX MNXR136339

3. phosphate ABC transporter permease protein (rxn11268_c0)
   PPi [cytosol] + H+ [cytosol] -> PPi [extracellular space] + H+ [extracellular space]
   Genes: Y3.CDS.31
   MetaNetX MNXR136581

4. salicin transport via PEP:Pyr PTS (rxn05647_c0)
   Phosphoenolpyruvate [cytosol] + Salicin [extracellular space] <-> Pyruvate [cytosol] + Salicin-6P [cytosol]
   Genes: Y3.CDS.903 and Y3.CDS.1802
   MetaNetX MNXR104266

5. sucrose transport via PEP:Pyr PTS (rxn05655_c0)
   Phosphoenolpyruvate [cytosol] + Sucrose [extracellular space] <-> Pyruvate [cytosol] + 6-Phosphosucrose [cytosol]
   Genes: (Y3.CDS.903 and Y3.CDS.1802) or Y3.CDS.1029 or Y3.CDS.1029
   MetaNetX MNXR104643

6. D-mannose transport via PEP:Pyr PTS (rxn05610_c0)
   Phosphoenolpyruvate [cytosol] + D-Mannose [extracellular space] <-> Pyruvate [cytosol] + D-mannose-6-phosphate [cytosol]
   Genes: (Y3.CDS.903 and Y3.CDS.1802) or Y3.CDS.1019 or Y3.CDS.1017 or Y3.CDS.1018 or Y3.CDS.1020
   MetaNetX MNXR138580

7. ATP phosphohydrolase (glycerol-3-phosphate-importing) (rxn05158_c0), EC 3.6.3.20
   H2O [cytosol] + ATP [cytosol] + Glycerol-3-phosphate [extracellular space] -> ADP [cytosol] + Phosphate [cytosol] + H+ [cytosol] + Glycerol-3-phosphate [cytosol]
   Genes: Y3.CDS.1137 or Y3.CDS.1136 or (Y3.CDS.2886 and Y3.CDS.1138)
   MetaNetX MNXR100320

8. Urea-ABC transport (rxn05157_c0)
   H2O [cytosol] + ATP [cytosol] + Urea [extracellular space] -> ADP [cytosol] + Phosphate [cytosol] + H+ [cytosol] + Urea [cytosol]
   Genes: Y3.CDS.2807 or Y3.CDS.2804 or Y3.CDS.2803 or Y3.CDS.2805 or Y3.CDS.2806
   MetaNetX MNXR105155

9. Copper transport via ABC system (rxn10481_c0)
   H2O [cytosol] + ATP [cytosol] + Cu2+ [extracellular space] -> ADP [cytosol] + Phosphate [cytosol] + Cu2+ [cytosol] + H+ [cytosol]
   Genes: Y3.CDS.791 and Y3.CDS.813 and Y3.CDS.794 and Y3.CDS.800 and Y3.CDS.796 and Y3.CDS.768 and Y3.CDS.886 and Y3.CDS.1230 and Y3.CDS.766 and Y3.CDS.793 and Y3.CDS.786 and Y3.CDS.787 and Y3.CDS.817 and Y3.CDS.3240 and Y3.CDS.798 and Y3.CDS.819 and Y3.CDS.1316 and Y3.CDS.777 and Y3.CDS.811 and Y3.CDS.2619 and Y3.CDS.785 and Y3.CDS.805 and Y3.CDS.803
   MetaNetX MNXR96952

10. zinc transport via ABC system (rxn05150_c0), EC 3.A.1.15.-, 7.2.2.s
   H2O [cytosol] + ATP [cytosol] + Zn2+ [extracellular space] -> ADP [cytosol] + Phosphate [cytosol] + Zn2+ [cytosol] + H+ [cytosol]
   Genes: Y3.CDS.2084 or Y3.CDS.1742 or Y3.CDS.2083
   Rhea 29796; MetaNetX MNXR105281

11. spermidine transport via ABC system (rxn05175_c0), EC 3.6.3.31
   H2O [cytosol] + ATP [cytosol] + Spermidine [extracellular space] -> ADP [cytosol] + Phosphate [cytosol] + H+ [cytosol] + Spermidine [cytosol]
   Genes: (Y3.CDS.2670 and Y3.CDS.691) or Y3.CDS.692 or Y3.CDS.693 or Y3.CDS.693
   MetaNetX MNXR104494

12. D-xylose transport in via proton symport (rxn05671_c0)
   H+ [extracellular space] + Xylose [extracellular space] <-> H+ [cytosol] + Xylose [cytosol]
   Genes: Y3.CDS.1981
   MetaNetX MNXR142141

13. riboflavin transport in via proton symport (rxn05645_c0)
   H+ [extracellular space] + Riboflavin [extracellular space] <-> H+ [cytosol] + Riboflavin [cytosol]
   Genes: Y3.CDS.57
   MetaNetX MNXR104030

14. Mg2+-importing ATPase (rxn08924_c0), EC 3.6.3.2
   H2O [cytosol] + ATP [cytosol] + Mg [extracellular space] -> ADP [cytosol] + Phosphate [cytosol] + H+ [cytosol] + Mg [cytosol]
   MetaNetX MNXR101505

15. K(+)-importing ATPase (rxn08762_c0), EC 3.6.3.10, 3.6.3.12
   H2O [cytosol] + ATP [cytosol] + K+ [extracellular space] -> ADP [cytosol] + Phosphate [cytosol] + H+ [cytosol] + K+ [cytosol]
   Genes: Y3.CDS.2130 or Y3.CDS.2131 or Y3.CDS.2129
   Rhea 22045; MetaNetX MNXR100657

16. Maltose-ABC transport (rxn05170_c0), EC 3.6.3.18, 3.6.3.19
   H2O [cytosol] + ATP [cytosol] + Maltose [extracellular space] -> ADP [cytosol] + Phosphate [cytosol] + H+ [cytosol] + Maltose [cytosol]
   Genes: Y3.CDS.2889 or (Y3.CDS.662 and Y3.CDS.2888 and Y3.CDS.945 and Y3.CDS.1125) or (Y3.CDS.663 and Y3.CDS.1126 and Y3.CDS.946)

17. manganese transport in via proton symport (rxn05618_c0), EC 2.A.55.-.-
   Mn2+ [extracellular space] + H+ [extracellular space] -> Mn2+ [cytosol] + H+ [cytosol]
   Genes: Y3.CDS.3219 and Y3.CDS.1627 and Y3.CDS.545
   MetaNetX MNXR101681

18. L-methionine S-oxide transport via ABC system (rxn05613_c0)
   H2O [cytosol] + ATP [cytosol] + L-Methionine S-oxide [extracellular space] -> ADP [cytosol] + Phosphate [cytosol] + H+ [cytosol] + L-Methionine S-oxide [cytosol]
   Genes: Y3.CDS.2096 and Y3.CDS.2099
   MetaNetX MNXR101482

19. maltohexaose transport via ABC system (periplasm) (rxn08869_c0)
   H2O [cytosol] + ATP [cytosol] + Maltohexaose [extracellular space] -> ADP [cytosol] + Phosphate [cytosol] + H+ [cytosol] + Maltohexaose [cytosol]
   Genes: Y3.CDS.2889
   MetaNetX MNXR138566

20. Biotin ABC transporter (rxn05223_c0)
   H2O [cytosol] + ATP [cytosol] + BIOT [extracellular space] -> ADP [cytosol] + Phosphate [cytosol] + H+ [cytosol] + BIOT [cytosol]
   Genes: Y3.CDS.1684 and Y3.CDS.833
   MetaNetX MNXR134811

21. Vitamin ABC transport (rxn05187_c0)
   H2O [cytosol] + ATP [cytosol] + Vitamin B12 [extracellular space] -> ADP [cytosol] + Phosphate [cytosol] + H+ [cytosol] + Vitamin B12 [cytosol]
   Genes: Y3.CDS.2772 and Y3.CDS.1227 and Y3.CDS.1242 and Y3.CDS.1060 and Y3.CDS.1235
   MetaNetX MNXR125940

22. ATP phosphohydrolase (disaccharide-importing) (rxn18486_c0), EC 3.6.3.18
   H2O [cytosol] + ATP [cytosol] + Chitobiose [extracellular space] -> ADP [cytosol] + Phosphate [cytosol] + H+ [cytosol] + Chitobiose [cytosol]
   Genes: Y3.CDS.249

23. HISt2 (rxn05299_c0)
   H+ [extracellular space] + L-Histidine [extracellular space] <-> L-Histidine [cytosol] + H+ [cytosol]
   MetaNetX MNXR100645

24. folate transport via proton simport (rxn05255_c0)
   Folate [extracellular space] + H+ [extracellular space] <-> H+ [cytosol] + Folate [cytosol]
   MetaNetX MNXR99612

25. Pyridoxal transport (rxn12666_c0)
   Pyridoxal [extracellular space] <-> Pyridoxal [cytosol]
   MetaNetX MNXR103370

26. Heme transport via ABC system (rxn05148_c0)
   ATP [cytosol] + H2O [cytosol] + Heme [extracellular space] <-> Phosphate [cytosol] + ADP [cytosol] + H+ [cytosol] + Heme [cytosol]
   MetaNetX MNXR142131

27. L-asparagine transport in via proton symport (rxn05508_c0)
   L-Asparagine [extracellular space] + H+ [extracellular space] <-> H+ [cytosol] + L-Asparagine [cytosol]
   MetaNetX MNXR96066

28. S-Adenosyl-L-homocysteine transporter (rxn13778_c0)
   S-Ribosylhomocysteine [cytosol] -> S-Ribosylhomocysteine [extracellular space]
   MetaNetX MNXR137712

29. sulfate transport in via proton symport (rxn05651_c0), EC 2.A.53.-.-
   Sulfate [extracellular space] + H+ [extracellular space] -> H+ [cytosol] + Sulfate [cytosol]
   MetaNetX MNXR104466